Pathway: Biosynthesis of secondary metabolites - Lacticaseibacillus zeae (part 2 of 2)
KEGG pathway lze01110
Organism: Lacticaseibacillus zeae (Prokaryotes > Bacteria > Bacilli > Lacticaseibacillus)
The steps and any description are KEGG's general ones. This genome's genes are matched to them by orthology.

Further reactions
2-Oxoglutarate <=> Succinyl-CoA. 2-Oxoglutarate + CoA + NAD+ <=> Succinyl-CoA + CO2 + NADH + H+ (R08549, EC 1.2.1.105). Catalysed by dihydrolipoyl dehydrogenase: lpdA.
L-Glutamate <=> L-Glutamyl 5-phosphate. ATP + L-Glutamate <=> ADP + L-Glutamyl 5-phosphate (R00239, EC 2.7.2.11). Catalysed by glutamate 5-kinase: proB (KG087_11260).
3-Phospho-D-glycerate <=> 3-Phospho-D-glyceroyl phosphate. ATP + 3-Phospho-D-glycerate <=> ADP + 3-Phospho-D-glyceroyl phosphate (R01512, EC 2.7.2.3). Catalysed by phosphoglycerate kinase: KG087_04560.
L-Serine <=> Pyruvate. L-Serine <=> Pyruvate + Ammonia (R00220, EC 4.3.1.17, 4.3.1.19). Catalysed by L-serine dehydratase: sdaAB (KG087_05785), sdaAA (KG087_05790); threonine dehydratase: tdcB (KG087_10205).
L-Cystathionine <=> L-Homocysteine. L-Cystathionine + H2O <=> L-Homocysteine + Ammonia + Pyruvate (R01286, EC 4.4.1.13). Catalysed by cysteine-S-conjugate beta-lyase: KG087_00315, KG087_02715; cysteine-S-conjugate beta-lyase: KG087_01530, KG087_04215.
2-Oxo-5-methylthiopentanoic acid <=> Homomethionine. 2-Oxo-5-methylthiopentanoic acid + L-Amino acid <=> Homomethionine + 2-Oxo acid (R08622, EC 2.6.1.-). Catalysed by branched-chain amino acid aminotransferase: KG087_09480.
2-Phospho-D-glycerate <=> Phosphoenolpyruvate. 2-Phospho-D-glycerate <=> Phosphoenolpyruvate + H2O (R00658, EC 4.2.1.11). Catalysed by enolase 1/2/3: eno (KG087_04570), eno (KG087_09125).
2-Phospho-D-glycerate <=> 3-Phospho-D-glycerate (R01518, EC 5.4.2.11). Catalysed by 2,3-bisphosphoglycerate-dependent phosphoglycerate mutase: KG087_08130, KG087_09990, KG087_11210.
Ammonia <=> L-Glutamine. L-Glutamine + H2O <=> L-Glutamate + Ammonia (R00256, EC 3.5.1.2, 6.3.5.5). Catalysed by carbamoyl-phosphate synthase large subunit: carB; carbamoyl-phosphate synthase small subunit: KG087_06970; phosphoribosylformylglycinamidine synthase subunit PurQ / glutaminase: purQ (KG087_08415).
L-Proline <=> (S)-1-Pyrroline-5-carboxylate. L-Proline + NAD+ <=> (S)-1-Pyrroline-5-carboxylate + NADH + H+ (R01248, EC 1.5.1.2). Catalysed by pyrroline-5-carboxylate reductase: proC (KG087_08655).
L-Proline <=> (S)-1-Pyrroline-5-carboxylate. L-Proline + NADP+ <=> (S)-1-Pyrroline-5-carboxylate + NADPH + H+ (R01251, EC 1.5.1.2). Catalysed by pyrroline-5-carboxylate reductase: proC.
ATP + Glycerol <=> ADP + sn-Glycerol 3-phosphate (R00847, EC 2.7.1.30). Catalysed by glycerol kinase: glpK (KG087_03050).
Links Glycerol and Glycerone. Glycerol + NAD+ <=> Glycerone + NADH + H+ (R01034, EC 1.1.1.6). Catalysed by glycerol dehydrogenase: KG087_13510.
Phosphatidate <=> CDP-diacylglycerol. CTP + Phosphatidate <=> Diphosphate + CDP-diacylglycerol (R01799, EC 2.7.7.41). Catalysed by phosphatidate cytidylyltransferase: KG087_07515.
Phosphatidate <=> 1-Acyl-sn-glycerol 3-phosphate. Phosphatidate + CoA <=> 1-Acyl-sn-glycerol 3-phosphate + Acyl-CoA (R02241, EC 2.3.1.51). Catalysed by 1-acyl-sn-glycerol-3-phosphate acyltransferase: KG087_07555.
1,2-Diacyl-sn-glycerol <=> Phosphatidate. ATP + 1,2-Diacyl-sn-glycerol <=> ADP + Phosphatidate (R02240, EC 2.7.1.107). Catalysed by diacylglycerol kinase (ATP): KG087_05105.
ADP <=> ATP. ATP + NDP <=> ADP + Nucleoside triphosphate (R00331, EC 2.7.4.6). Catalysed by nucleoside-diphosphate kinase: ndk (KG087_03500).
L-Glutamate 5-semialdehyde <=> L-Glutamyl 5-phosphate. L-Glutamate 5-semialdehyde + Orthophosphate + NADP+ <=> L-Glutamyl 5-phosphate + NADPH + H+ (R03313, EC 1.2.1.41). Catalysed by glutamate-5-semialdehyde dehydrogenase: KG087_11255.
L-Ornithine <=> Putrescine. L-Ornithine <=> Putrescine + CO2 (R00670, EC 4.1.1.17). Catalysed by ornithine decarboxylase: KG087_07875.
sn-Glycerol 3-phosphate <=> Glycerone phosphate. sn-Glycerol 3-phosphate + NAD+ <=> Glycerone phosphate + NADH + H+ (R00842, EC 1.1.1.94). Catalysed by glycerol-3-phosphate dehydrogenase (NAD(P)+): KG087_04475.
sn-Glycerol 3-phosphate <=> Glycerone phosphate. sn-Glycerol 3-phosphate + NADP+ <=> Glycerone phosphate + NADPH + H+ (R00844, EC 1.1.1.94). Catalysed by glycerol-3-phosphate dehydrogenase (NAD(P)+): KG087_04475.
sn-Glycerol 3-phosphate <=> Glycerone phosphate. sn-Glycerol 3-phosphate + Oxygen <=> Glycerone phosphate + Hydrogen peroxide (R00846, EC 1.1.3.21). Catalysed by alpha-glycerophosphate oxidase: glpO (KG087_03045).
sn-Glycerol 3-phosphate <=> 1-Acyl-sn-glycerol 3-phosphate. Acyl phosphate + sn-Glycerol 3-phosphate <=> 1-Acyl-sn-glycerol 3-phosphate + Orthophosphate (R12241, EC 2.3.1.275). Catalysed by acyl phosphate:glycerol-3-phosphate acyltransferase: KG087_06785.
D-Ribulose 5-phosphate <=> D-Xylulose 5-phosphate (R01529, EC 5.1.3.1). Catalysed by ribulose-phosphate 3-epimerase: KG087_01980, KG087_07715.
D-Fructose 6-phosphate <=> D-Fructose 1,6-bisphosphate. ATP + D-Fructose 6-phosphate <=> ADP + D-Fructose 1,6-bisphosphate (R00756, EC 2.7.1.11). Catalysed by 6-phosphofructokinase 1: pfkA (KG087_06550).
D-Fructose 1,6-bisphosphate <=> Glycerone phosphate + D-Glyceraldehyde 3-phosphate (R01068, EC 4.1.2.13). Catalysed by fructose-bisphosphate aldolase, class II: KG087_00815, fba (KG087_02165).
D-Glyceraldehyde 3-phosphate <=> Glycerone phosphate (R01015, EC 5.3.1.1). Catalysed by triosephosphate isomerase (TIM): tpiA (KG087_04565).
D-Glyceraldehyde 3-phosphate <=> 3-Phospho-D-glyceroyl phosphate. D-Glyceraldehyde 3-phosphate + Orthophosphate + NAD+ <=> 3-Phospho-D-glyceroyl phosphate + NADH + H+ (R01061, EC 1.2.1.12). Catalysed by glyceraldehyde 3-phosphate dehydrogenase (phosphorylating): gap (KG087_04555).
D-Ribose 5-phosphate <=> 5-Phospho-alpha-D-ribose 1-diphosphate. ATP + D-Ribose 5-phosphate <=> AMP + 5-Phospho-alpha-D-ribose 1-diphosphate (R01049, EC 2.7.6.1). Catalysed by ribose-phosphate pyrophosphokinase: KG087_12830, KG087_14385.
D-Ribose 5-phosphate <=> D-Ribulose 5-phosphate (R01056, EC 5.3.1.6). Catalysed by ribose 5-phosphate isomerase A: rpiA (KG087_13600).
D-Fructose 6-phosphate <=> D-Fructose 1,6-bisphosphate. D-Fructose 1,6-bisphosphate + H2O <=> D-Fructose 6-phosphate + Orthophosphate (R00762, EC 3.1.3.11). Catalysed by fructose-1,6-bisphosphatase III: KG087_09500.
L-2-Aminoadipate <=> 2-Oxoadipate. L-2-Aminoadipate + 2-Oxoglutarate <=> 2-Oxoadipate + L-Glutamate (R01939, EC 2.6.1.39). Catalysed by 2-aminoadipate transaminase: KG087_13165.
2-Oxoadipate <=> Glutaryl-CoA. 2-Oxoadipate + CoA + NAD+ <=> Glutaryl-CoA + CO2 + NADH + H+ (R01933, EC 1.2.1.-). Catalysed by dihydrolipoyl dehydrogenase: lpdA.
2,3,4,5-Tetrahydrodipicolinate <=> N-Acetyl-L-2-amino-6-oxopimelate. 2,3,4,5-Tetrahydrodipicolinate + Acetyl-CoA + H2O <=> N-Acetyl-L-2-amino-6-oxopimelate + CoA (R04364, EC 2.3.1.89). Catalysed by tetrahydrodipicolinate N-acetyltransferase: dapD (KG087_00475).
(S)-Malate <=> Fumarate. (S)-Malate <=> Fumarate + H2O (R01082, EC 4.2.1.2). Catalysed by fumarate hydratase, class II: KG087_11480.
D-Glucose 1-phosphate <=> alpha-D-Glucose 6-phosphate (R00959, EC 5.4.2.2). Catalysed by phosphoglucomutase: KG087_04485.
alpha-D-Glucose 6-phosphate <=> beta-D-Glucose 6-phosphate (R02739, EC 5.3.1.9). Catalysed by glucose-6-phosphate isomerase: KG087_05465.
beta-D-Glucose 6-phosphate <=> D-Glucono-1,5-lactone 6-phosphate. beta-D-Glucose 6-phosphate + NADP+ <=> D-Glucono-1,5-lactone 6-phosphate + NADPH + H+ (R02736, EC 1.1.1.363, 1.1.1.49). Catalysed by glucose-6-phosphate 1-dehydrogenase: KG087_01285, KG087_03625.
D-Glucono-1,5-lactone 6-phosphate <=> 6-Phospho-D-gluconate. D-Glucono-1,5-lactone 6-phosphate + H2O <=> 6-Phospho-D-gluconate (R02035, EC 3.1.1.31). Catalysed by 6-phosphogluconolactonase: KG087_04280.
6-Phospho-D-gluconate <=> D-Ribulose 5-phosphate. 6-Phospho-D-gluconate + NADP+ <=> D-Ribulose 5-phosphate + CO2 + NADPH + H+ (R01528, EC 1.1.1.44). Catalysed by 6-phosphogluconate dehydrogenase: gnd (KG087_01195), gndA (KG087_08015).
6-Phospho-D-gluconate <=> D-Ribulose 5-phosphate. 6-Phospho-D-gluconate + NAD+ <=> D-Ribulose 5-phosphate + CO2 + NADH + H+ (R10221, EC 1.1.1.343). Catalysed by 6-phosphogluconate dehydrogenase: gnd, gndA.
beta-D-Glucose 6-phosphate <=> D-Glucono-1,5-lactone 6-phosphate. beta-D-Glucose 6-phosphate + NAD+ <=> D-Glucono-1,5-lactone 6-phosphate + NADH + H+ (R10907, EC 1.1.1.363). Catalysed by glucose-6-phosphate 1-dehydrogenase: KG087_01285, KG087_03625.
alpha-D-Glucose 6-phosphate <=> beta-D-Fructose 6-phosphate (R02740, EC 5.3.1.9). Catalysed by glucose-6-phosphate isomerase: KG087_05465.
alpha-D-Glucose 6-phosphate <=> D-Fructose 6-phosphate (R13199, EC 5.3.1.9). Catalysed by glucose-6-phosphate isomerase: KG087_05465.
D-Glucose 1-phosphate <=> D-Glucose 6-phosphate (R08639, EC 5.4.2.2). Catalysed by phosphoglucomutase: KG087_04485.
D-Glucose 6-phosphate <=> D-Glucose. ATP + D-Glucose <=> ADP + D-Glucose 6-phosphate (R00299, EC 2.7.1.2). Catalysed by glucokinase: KG087_07900.
D-Gluconic acid <=> 6-Phospho-D-gluconate. ATP + D-Gluconic acid <=> ADP + 6-Phospho-D-gluconate (R01737, EC 2.7.1.12). Catalysed by gluconokinase: gntK (KG087_01200).
D-Glucose 6-phosphate <=> D-Fructose 6-phosphate (R00771, EC 5.3.1.9). Catalysed by glucose-6-phosphate isomerase: KG087_05465.
1D-myo-Inositol 3-phosphate <=> myo-Inositol. 1D-myo-Inositol 3-phosphate + H2O <=> myo-Inositol + Orthophosphate (R01187, EC 3.1.3.25). Catalysed by myo-inositol-1(or 4)-monophosphatase: KG087_06325.
myo-Inositol <=> 2,4,6/3,5-Pentahydroxycyclohexanone. myo-Inositol + NAD+ <=> 2,4,6/3,5-Pentahydroxycyclohexanone + NADH + H+ (R01183, EC 1.1.1.18). Catalysed by myo-inositol 2-dehydrogenase / D-chiro-inositol 1-dehydrogenase: KG087_01155, iolG (KG087_01160).
Starch <=> D-Glucose 1-phosphate. Starch + Orthophosphate <=> Amylose + D-Glucose 1-phosphate (R02111, EC 2.4.1.1). Catalysed by glycogen phosphorylase: KG087_09455.
Starch <=> Maltose + Dextrin. Starch <=> Dextrin + Maltose (R02112, EC 3.2.1.133). Catalysed by cyclomaltodextrinase / maltogenic alpha-amylase / neopullulanase: KG087_04605.
Maltodextrin <=> Maltose. Maltodextrin + H2O <=> Maltose (R11262, EC 3.2.1.133). Catalysed by cyclomaltodextrinase / maltogenic alpha-amylase / neopullulanase: KG087_04605.
L-Threonine <=> 2-Oxobutanoate. L-Threonine <=> 2-Oxobutanoate + Ammonia (R00996, EC 4.3.1.19). Catalysed by threonine dehydratase: tdcB.
Fe-coproporphyrin III <=> Coproporphyrin III. Fe-coproporphyrin III + 2 H+ <=> Coproporphyrin III + Fe2+ (R11329, EC 4.99.1.9). Catalysed by protoporphyrin/coproporphyrin ferrochelatase: hemH.
AMP <=> ADP. ATP + AMP <=> 2 ADP (R00127, EC 2.7.4.3). Catalysed by adenylate kinase: KG087_11935.
IMP <=> 1-(5'-Phosphoribosyl)-5-formamido-4-imidazolecarboxamide. IMP + H2O <=> 1-(5'-Phosphoribosyl)-5-formamido-4-imidazolecarboxamide (R01127, EC 3.5.4.10). Catalysed by phosphoribosylaminoimidazolecarboxamide formyltransferase / IMP cyclohydrolase: purH (KG087_08390).
IMP <=> Xanthosine 5'-phosphate. IMP + NAD+ + H2O <=> Xanthosine 5'-phosphate + NADH + H+ (R01130, EC 1.1.1.205). Catalysed by IMP dehydrogenase: guaB (KG087_01080).
Xanthosine 5'-phosphate <=> Xanthine. Xanthosine 5'-phosphate + Diphosphate <=> Xanthine + 5-Phospho-alpha-D-ribose 1-diphosphate (R02142, EC 2.4.2.22, 2.4.2.8). Catalysed by hypoxanthine phosphoribosyltransferase: hpt (KG087_12250); xanthine phosphoribosyltransferase: KG087_05420.
Xanthosine <=> Xanthine. Xanthosine + Orthophosphate <=> Xanthine + alpha-D-Ribose 1-phosphate (R02297, EC 2.4.2.1). Catalysed by purine-nucleoside phosphorylase: deoD (KG087_01390).
L-Asparagine <=> L-Aspartate. L-Asparagine + H2O <=> L-Aspartate + Ammonia (R00485, EC 3.5.1.1). Catalysed by L-asparaginase: KG087_10535.
L-Asparagine <=> L-Aspartate. ATP + L-Aspartate + L-Glutamine + H2O <=> AMP + Diphosphate + L-Asparagine + L-Glutamate (R00578, EC 6.3.5.4). Catalysed by asparagine synthase (glutamine-hydrolysing): asnB (KG087_10150).
(S)-Lactate <=> Pyruvate. (S)-Lactate + NAD+ <=> Pyruvate + NADH + H+ (R00703, EC 1.1.1.27). Catalysed by L-lactate dehydrogenase: KG087_02870, KG087_12290, KG087_12945.
Ethanol <=> Acetaldehyde. Ethanol + NAD+ <=> Acetaldehyde + NADH + H+ (R00754, EC 1.1.1.1). Catalysed by acetaldehyde dehydrogenase / alcohol dehydrogenase: adhE (KG087_03615).
5-Phosphoribosylamine <=> 5-Phospho-alpha-D-ribose 1-diphosphate. 5-Phosphoribosylamine + Diphosphate + L-Glutamate <=> L-Glutamine + 5-Phospho-alpha-D-ribose 1-diphosphate + H2O (R01072, EC 2.4.2.14). Catalysed by amidophosphoribosyltransferase: KG087_08405.
L-Leucine <=> 4-Methyl-2-oxopentanoate. L-Leucine + 2-Oxoglutarate <=> 4-Methyl-2-oxopentanoate + L-Glutamate (R01090, EC 2.6.1.42). Catalysed by branched-chain amino acid aminotransferase: KG087_09480.
alpha-D-Glucose <=> beta-D-Glucose (R01602, EC 5.1.3.3). Catalysed by aldose 1-epimerase: KG087_03080.
beta-D-Glucose <=> beta-D-Glucose 6-phosphate. ATP + beta-D-Glucose <=> ADP + beta-D-Glucose 6-phosphate (R01600, EC 2.7.1.2). Catalysed by glucokinase: KG087_07900.
Apo-[acyl-carrier protein] <=> Acyl-carrier protein. CoA + Apo-[acyl-carrier protein] <=> Adenosine 3',5'-bisphosphate + Acyl-carrier protein (R01625, EC 2.7.8.7). Catalysed by holo-[acyl-carrier protein] synthase: KG087_12325.
alpha-D-Glucose <=> alpha-D-Glucose 6-phosphate. ATP + alpha-D-Glucose <=> ADP + alpha-D-Glucose 6-phosphate (R01786, EC 2.7.1.2). Catalysed by glucokinase: KG087_07900.
Bilirubin beta-diglucuronide <=> D-Urobilinogen. Bilirubin beta-diglucuronide + 2 H2O + 3 Reduced acceptor <=> D-Urobilinogen + 2 D-Glucuronate + 3 Acceptor (R04979, EC 3.2.1.31). Catalysed by beta-glucuronidase: uidA (KG087_00160).
Prunasin <=> Mandelonitrile. Prunasin + H2O <=> Mandelonitrile + D-Glucose (R02558, EC 3.2.1.21). Catalysed by beta-glucosidase: KG087_03265.
N6-Acetyl-LL-2,6-diaminoheptanedioate <=> LL-2,6-Diaminoheptanedioate. N6-Acetyl-LL-2,6-diaminoheptanedioate + H2O <=> Acetate + LL-2,6-Diaminoheptanedioate (R02733, EC 3.5.1.47). Catalysed by N-acetyldiaminopimelate deacetylase: KG087_00470.
Prunasin <=> Amygdalin. Prunasin + D-Glucose <=> Amygdalin + H2O (R02985, EC 3.2.1.21). Catalysed by beta-glucosidase: KG087_03265.
5-Phosphoribosylamine <=> 5'-Phosphoribosylglycinamide. ATP + 5-Phosphoribosylamine + Glycine <=> ADP + Orthophosphate + 5'-Phosphoribosylglycinamide (R04144, EC 6.3.4.13). Catalysed by phosphoribosylamine---glycine ligase: purD (KG087_08380).
5'-Phosphoribosylglycinamide <=> 5'-Phosphoribosyl-N-formylglycinamide. 10-Formyltetrahydrofolate + 5'-Phosphoribosylglycinamide <=> Tetrahydrofolate + 5'-Phosphoribosyl-N-formylglycinamide (R04325, EC 2.1.2.2). Catalysed by phosphoribosylglycinamide formyltransferase 1: KG087_08395.
5'-Phosphoribosyl-N-formylglycinamide <=> 2-(Formamido)-N1-(5'-phosphoribosyl)acetamidine. ATP + 5'-Phosphoribosyl-N-formylglycinamide + L-Glutamine + H2O <=> ADP + Orthophosphate + 2-(Formamido)-N1-(5'-phosphoribosyl)acetamidine + L-Glutamate (R04463, EC 6.3.5.3). Catalysed by phosphoribosylformylglycinamidine synthase subunit PurS: purS (KG087_08420); phosphoribosylformylglycinamidine synthase subunit PurQ / glutaminase: purQ; phosphoribosylformylglycinamidine synthase subunit PurL: purL (KG087_08410).
2-(Formamido)-N1-(5'-phosphoribosyl)acetamidine <=> Aminoimidazole ribotide. ATP + 2-(Formamido)-N1-(5'-phosphoribosyl)acetamidine <=> ADP + Orthophosphate + Aminoimidazole ribotide (R04208, EC 6.3.3.1). Catalysed by phosphoribosylformylglycinamidine cyclo-ligase: KG087_08400.
Aminoimidazole ribotide <=> 5-Carboxyamino-1-(5-phospho-D-ribosyl)imidazole. ATP + Aminoimidazole ribotide + HCO3- <=> ADP + Orthophosphate + 5-Carboxyamino-1-(5-phospho-D-ribosyl)imidazole (R07404, EC 6.3.4.18). Catalysed by 5-(carboxyamino)imidazole ribonucleotide synthase: KG087_05430, purK (KG087_08430).
5-Carboxyamino-1-(5-phospho-D-ribosyl)imidazole <=> 1-(5-Phospho-D-ribosyl)-5-amino-4-imidazolecarboxylate (R07405, EC 5.4.99.18). Catalysed by 5-(carboxyamino)imidazole ribonucleotide mutase: purE (KG087_08435).
1-(5-Phospho-D-ribosyl)-5-amino-4-imidazolecarboxylate <=> 1-(5'-Phosphoribosyl)-5-amino-4-(N-succinocarboxamide)-imidazole. ATP + 1-(5-Phospho-D-ribosyl)-5-amino-4-imidazolecarboxylate + L-Aspartate <=> ADP + Orthophosphate + 1-(5'-Phosphoribosyl)-5-amino-4-(N-succinocarboxamide)-imidazole (R04591, EC 6.3.2.6). Catalysed by phosphoribosylaminoimidazole-succinocarboxamide synthase: KG087_08425.
1-(5'-Phosphoribosyl)-5-amino-4-(N-succinocarboxamide)-imidazole <=> 1-(5'-Phosphoribosyl)-5-amino-4-imidazolecarboxamide. 1-(5'-Phosphoribosyl)-5-amino-4-(N-succinocarboxamide)-imidazole <=> Fumarate + 1-(5'-Phosphoribosyl)-5-amino-4-imidazolecarboxamide (R04559, EC 4.3.2.2). Catalysed by adenylosuccinate lyase: purB (KG087_05435).
1-(5'-Phosphoribosyl)-5-amino-4-imidazolecarboxamide <=> 1-(5'-Phosphoribosyl)-5-formamido-4-imidazolecarboxamide. 10-Formyltetrahydrofolate + 1-(5'-Phosphoribosyl)-5-amino-4-imidazolecarboxamide <=> Tetrahydrofolate + 1-(5'-Phosphoribosyl)-5-formamido-4-imidazolecarboxamide (R04560, EC 2.1.2.3). Catalysed by phosphoribosylaminoimidazolecarboxamide formyltransferase / IMP cyclohydrolase: purH.
N6-Acetyl-LL-2,6-diaminoheptanedioate <=> N-Acetyl-L-2-amino-6-oxopimelate. N6-Acetyl-LL-2,6-diaminoheptanedioate + 2-Oxoglutarate <=> N-Acetyl-L-2-amino-6-oxopimelate + L-Glutamate (R04467, EC 2.6.1.-). Catalysed by aminotransferase: KG087_04060, KG087_10110.
Links Sinigrin and Sinigrin-6-phosphate. Sinigrin + Protein N(pi)-phospho-L-histidine <=> Sinigrin-6-phosphate + Protein histidine (R13791, EC 2.7.1.-). Catalysed by beta-glucoside PTS system EIICBA component: KG087_02855, KG087_05370, KG087_10250, KG087_12550, KG087_12570, KG087_14365.
UDP-glucose <=> D-Glucose 1-phosphate. UTP + D-Glucose 1-phosphate <=> Diphosphate + UDP-glucose (R00289, EC 2.7.7.9). Catalysed by UTP--glucose-1-phosphate uridylyltransferase: galU (KG087_05265).
D-Fructose <=> D-Fructose 6-phosphate. ATP + D-Fructose <=> ADP + D-Fructose 6-phosphate (R00760, EC 2.7.1.4). Catalysed by fructokinase: KG087_01580.
Sucrose <=> D-Fructose. Sucrose + H2O <=> D-Fructose + D-Glucose (R00801, EC 3.2.1.20, 3.2.1.26). Catalysed by alpha-glucosidase: KG087_09835, KG087_12520; beta-fructofuranosidase: KG087_09845.
Enzyme N6-(dihydrolipoyl)lysine + NAD+ <=> Enzyme N6-(lipoyl)lysine + NADH + H+ (R07618, EC 1.8.1.4). Catalysed by dihydrolipoyl dehydrogenase: lpdA.
Sinigrin-6-phosphate + H2O <=> Allyl isothiocyanate + Sulfate + D-Glucose 6-phosphate (R13792, EC 3.2.1.86). Catalysed by 6-phospho-beta-glucosidase: KG087_03010, KG087_10245, KG087_12555, KG087_13090, KG087_13375.

Other genes on the map
ppdK (KG087_11200): pyruvate, phosphate dikinase [K01006; EC 2.7.9.1]
plsX (KG087_07685): phosphate acyltransferase PlsX [K03621; EC 2.3.1.274]

Modules complete in this genome
Cysteine biosynthesis, serine => cysteine (M00021)
C10-C20 isoprenoid biosynthesis, bacteria (M00364)
Histidine biosynthesis, PRPP => histidine (M00026)
Threonine biosynthesis, aspartate => homoserine => threonine (M00018)
dTDP-L-Rha biosynthesis, Glc-1P => dTDP-L-Rha (M00793)

Related pathways
Glycolysis / Gluconeogenesis; Citrate cycle (TCA cycle); Pentose phosphate pathway; Ascorbate and aldarate metabolism; Ubiquinone and other terpenoid-quinone biosynthesis; Arginine biosynthesis; Purine metabolism; Alanine, aspartate and glutamate metabolism; Glycine, serine and threonine metabolism; Monobactam biosynthesis; Cysteine and methionine metabolism; Valine, leucine and isoleucine degradation; Valine, leucine and isoleucine biosynthesis; Lysine biosynthesis; Carbapenem biosynthesis; Histidine metabolism; Tryptophan metabolism; Phenylalanine, tyrosine and tryptophan biosynthesis; Cyanoamino acid metabolism; Starch and sucrose metabolism; Streptomycin biosynthesis; Polyketide sugar unit biosynthesis; Acarbose and validamycin biosynthesis; Glycerophospholipid metabolism; alpha-Linolenic acid metabolism; Glyoxylate and dicarboxylate metabolism; Butanoate metabolism; Riboflavin metabolism; Pantothenate and CoA biosynthesis; Porphyrin metabolism; Terpenoid backbone biosynthesis; Biosynthesis of various plant secondary metabolites
